2-Oxocarboxylic acid metabolism - Enterobacter sp. HNDS-6
KEGG pathway enth01210
Organism: Enterobacter sp. HNDS-6 (Prokaryotes > Bacteria > Enterobacteria > Enterobacter)
Genes are placed on KEGG's reference pathway by orthology. The organism may not use every step.
Only part of this genome's gene assignments is listed here.
Class: Pathway map

2-Oxocarboxylic acids, also called 2-oxo acids and alpha-keto acids, are the most elementary set of metabolites that includes pyruvate (2-oxopropanoate), 2-oxobutanoate, oxaloacetate (2-oxosuccinate) and 2-oxoglutarate. This diagram illustrates the architecture of chain extension and modification reaction modules for 2-oxocarboxylic acids. The chain extension module RM001 is a tricarboxylic pathway where acetyl-CoA derived carbon is used to extend the chain length by one. The chain modification modules RM002 (including RM032) and RM033, together with a reductive amination step (RC00006 or RC00036), generate basic and branched-chain amino acids, respectively. The modification module RM030 is used in the biosynthesis of glucosinolates, a class of plant secondary metabolites, for conversion to oxime followed by addition of thio-glucose moiety. Furthermore, the chain extension from 2-oxoadipate to 2-oxosuberate is followed by coenzyme B biosynthesis in methonogenic archaea.

## Citrate cycle, first carbon oxidation, oxaloacetate => 2-oxoglutarate (module M00010, complete in this genome)
1. Oxaloacetate + Acetyl-CoA => Citrate. Reaction R00351.
2. Citrate => Isocitrate. Citrate <=> cis-Aconitate + H2O (R01325, EC 4.2.1.3). Catalysed by aconitate hydratase 2 / 2-methylisocitrate dehydratase: acnB (ABFI50_12910). Then: Isocitrate <=> cis-Aconitate + H2O (R01900, EC 4.2.1.3). Catalysed by aconitate hydratase 2 / 2-methylisocitrate dehydratase: acnB. Alternatively: Citrate <=> Isocitrate (R01324, EC 4.2.1.3). Catalysed by aconitate hydratase 2 / 2-methylisocitrate dehydratase: acnB.
3. Isocitrate => 2-Oxoglutarate. Isocitrate + NADP+ <=> Oxalosuccinate + NADPH + H+ (R01899, EC 1.1.1.42). Catalysed by isocitrate dehydrogenase: icd (ABFI50_17775). Then: Oxalosuccinate <=> 2-Oxoglutarate + CO2 (R00268, EC 1.1.1.42). Catalysed by isocitrate dehydrogenase: icd. Alternatively: Isocitrate + NADP+ <=> 2-Oxoglutarate + CO2 + NADPH + H+ (R00267, EC 1.1.1.42). Catalysed by isocitrate dehydrogenase: icd.

## Leucine biosynthesis, 2-oxoisovalerate => 2-oxoisocaproate (module M00432, complete in this genome)
1. 3-Methyl-2-oxobutanoic acid + Acetyl-CoA => alpha-Isopropylmalate. alpha-Isopropylmalate + CoA <=> Acetyl-CoA + 3-Methyl-2-oxobutanoic acid + H2O (R01213, EC 2.3.3.13). Catalysed by 2-isopropylmalate synthase: leuA (ABFI50_04165), leuA (ABFI50_12685).
2. alpha-Isopropylmalate => (2R,3S)-3-Isopropylmalate. alpha-Isopropylmalate <=> 2-Isopropylmaleate + H2O (R03968, EC 4.2.1.33). Catalysed by 3-isopropylmalate/(R)-2-methylmalate dehydratase small subunit: leuD (ABFI50_12670). Then: (2R,3S)-3-Isopropylmalate <=> 2-Isopropylmaleate + H2O (R04001, EC 4.2.1.33). Catalysed by 3-isopropylmalate/(R)-2-methylmalate dehydratase small subunit: leuD.
3. (2R,3S)-3-Isopropylmalate => 4-Methyl-2-oxopentanoate. (2R,3S)-3-Isopropylmalate + NAD+ <=> (2S)-2-Isopropyl-3-oxosuccinate + NADH + H+ (R04426, EC 1.1.1.85). Catalysed by 3-isopropylmalate dehydrogenase: leuB (ABFI50_12680). Then: 4-Methyl-2-oxopentanoate + CO2 <=> (2S)-2-Isopropyl-3-oxosuccinate (R01652). Non-enzymatic.

## Pyruvate oxidation, pyruvate => acetyl-CoA (module M00307, complete in this genome)
1. Pyruvate + Thiamin diphosphate => 2-(alpha-Hydroxyethyl)thiamine diphosphate. Pyruvate + Thiamin diphosphate <=> 2-(alpha-Hydroxyethyl)thiamine diphosphate + CO2 (R00014, EC 1.2.4.1, 2.2.1.6). Catalysed by pyruvate dehydrogenase E1 component: aceE (ABFI50_12880); acetolactate synthase I/III small subunit: ilvN (ABFI50_09405), ilvN (ABFI50_12700); acetolactate synthase II small subunit: ilvM (ABFI50_08415).
2. 2-(alpha-Hydroxyethyl)thiamine diphosphate + Enzyme N6-(lipoyl)lysine <=> [Dihydrolipoyllysine-residue acetyltransferase] S-acetyldihydrolipoyllysine + Thiamin diphosphate (R03270, EC 1.2.4.1). Catalysed by pyruvate dehydrogenase E1 component: aceE.
3. [Dihydrolipoyllysine-residue acetyltransferase] S-acetyldihydrolipoyllysine => Acetyl-CoA + Enzyme N6-(dihydrolipoyl)lysine. Acetyl-CoA + Enzyme N6-(dihydrolipoyl)lysine <=> CoA + [Dihydrolipoyllysine-residue acetyltransferase] S-acetyldihydrolipoyllysine (R02569, EC 2.3.1.12). Catalysed by pyruvate dehydrogenase E2 component (dihydrolipoyllysine-residue acetyltransferase): aceF (ABFI50_12885).
Alternative to steps 1-3: Pyruvate => Acetyl-CoA. Pyruvate + CoA + NAD+ <=> Acetyl-CoA + CO2 + NADH + H+ (R00209, EC 1.2.1.104). Catalysed by pyruvate dehydrogenase E1 component: aceE; dihydrolipoyl dehydrogenase: lpdA (ABFI50_12890); pyruvate dehydrogenase E2 component (dihydrolipoyllysine-residue acetyltransferase): aceF. Alternatively: 2 Reduced ferredoxin + Acetyl-CoA + CO2 + 2 H+ <=> 2 Oxidized ferredoxin + Pyruvate + CoA (R01196, EC 1.2.7.1). Catalysed by pyruvate-ferredoxin/flavodoxin oxidoreductase: nifJ (ABFI50_20870). Alternatively: Pyruvate + CoA + Oxidized flavodoxin <=> Acetyl-CoA + CO2 + Reduced flavodoxin (R10866, EC 1.2.8.1). Catalysed by pyruvate-ferredoxin/flavodoxin oxidoreductase: nifJ.
4. Enzyme N6-(dihydrolipoyl)lysine => Enzyme N6-(lipoyl)lysine. Enzyme N6-(dihydrolipoyl)lysine + NAD+ <=> Enzyme N6-(lipoyl)lysine + NADH + H+ (R07618, EC 1.8.1.4). Catalysed by dihydrolipoyl dehydrogenase: lpdA.

## Valine/isoleucine biosynthesis, pyruvate => valine / 2-oxobutanoate => isoleucine (module M00019, partly present)
1. Pyruvate => (S)-2-Acetolactate. (S)-2-Acetolactate + CO2 <=> 2 Pyruvate (R00226, EC 2.2.1.6). Catalysed by acetolactate synthase I/III small subunit: ilvN; acetolactate synthase II small subunit: ilvM.
2. (S)-2-Acetolactate <=> 3-Hydroxy-3-methyl-2-oxobutanoic acid (R05071, EC 1.1.1.86). Catalysed by ketol-acid reductoisomerase: ilvC (ABFI50_08390).
3. 3-Hydroxy-3-methyl-2-oxobutanoic acid => (R)-2,3-Dihydroxy-3-methylbutanoate. (R)-2,3-Dihydroxy-3-methylbutanoate + NADP+ <=> 3-Hydroxy-3-methyl-2-oxobutanoic acid + NADPH + H+ (R04440, EC 1.1.1.86). Catalysed by ketol-acid reductoisomerase: ilvC.
Alternative to steps 2-3: (S)-2-Acetolactate => (R)-2,3-Dihydroxy-3-methylbutanoate. (R)-2,3-Dihydroxy-3-methylbutanoate + NADP+ <=> (S)-2-Acetolactate + NADPH + H+ (R04439, EC 1.1.1.86). Catalysed by ketol-acid reductoisomerase: ilvC.
4. (R)-2,3-Dihydroxy-3-methylbutanoate => 3-Methyl-2-oxobutanoic acid. Reaction R04441.
5. 3-Methyl-2-oxobutanoic acid <=> L-Valine. L-Valine + 2-Oxoglutarate <=> 3-Methyl-2-oxobutanoic acid + L-Glutamate (R01214, EC 2.6.1.42). Catalysed by branched-chain amino acid aminotransferase: ilvE (ABFI50_08410).
6. New starting compound: 2-Oxobutanoate => (S)-2-Aceto-2-hydroxybutanoate. Pyruvate + 2-Oxobutanoate <=> (S)-2-Aceto-2-hydroxybutanoate + CO2 (R08648, EC 2.2.1.6). Catalysed by acetolactate synthase I/III small subunit: ilvN; acetolactate synthase II small subunit: ilvM.
7. (S)-2-Aceto-2-hydroxybutanoate <=> (R)-3-Hydroxy-3-methyl-2-oxopentanoate (R05069, EC 1.1.1.86). Catalysed by ketol-acid reductoisomerase: ilvC.
8. (R)-3-Hydroxy-3-methyl-2-oxopentanoate => (R)-2,3-Dihydroxy-3-methylpentanoate. (R)-2,3-Dihydroxy-3-methylpentanoate + NADP+ <=> (R)-3-Hydroxy-3-methyl-2-oxopentanoate + NADPH + H+ (R05068, EC 1.1.1.86). Catalysed by ketol-acid reductoisomerase: ilvC.
9. (R)-2,3-Dihydroxy-3-methylpentanoate => (S)-3-Methyl-2-oxopentanoic acid. Reaction R05070.
10. (S)-3-Methyl-2-oxopentanoic acid <=> L-Isoleucine. L-Isoleucine + 2-Oxoglutarate <=> (S)-3-Methyl-2-oxopentanoic acid + L-Glutamate (R02199, EC 2.6.1.42). Catalysed by branched-chain amino acid aminotransferase: ilvE.

## Ornithine biosynthesis, glutamate => ornithine (module M00028, partly present)
1. L-Glutamate => N-Acetyl-L-glutamate. Acetyl-CoA + L-Glutamate <=> CoA + N-Acetyl-L-glutamate (R00259, EC 2.3.1.1). Catalysed by amino-acid N-acetyltransferase: argA (ABFI50_04760).
2. N-Acetyl-L-glutamate => N-Acetyl-L-glutamate 5-phosphate. ATP + N-Acetyl-L-glutamate <=> ADP + N-Acetyl-L-glutamate 5-phosphate (R02649, EC 2.7.2.8). Catalysed by acetylglutamate kinase: argB (ABFI50_08520).
3. N-Acetyl-L-glutamate 5-phosphate => N-Acetyl-L-glutamate 5-semialdehyde. N-Acetyl-L-glutamate 5-semialdehyde + Orthophosphate + NADP+ <=> N-Acetyl-L-glutamate 5-phosphate + NADPH + H+ (R03443, EC 1.2.1.38). Catalysed by N-acetyl-gamma-glutamyl-phosphate reductase: argC (ABFI50_08525).
4. N-Acetyl-L-glutamate 5-semialdehyde => N-Acetylornithine. Reaction R02283.
5. N-Acetylornithine => L-Ornithine. Reaction R00669 or R02282.

## Ectoine biosynthesis, aspartate => ectoine (module M00033, partly present)
1. L-Aspartate => 4-Phospho-L-aspartate. ATP + L-Aspartate <=> ADP + 4-Phospho-L-aspartate (R00480, EC 2.7.2.4). Catalysed by aspartate kinase: lysC (ABFI50_10370).
2. 4-Phospho-L-aspartate => L-Aspartate 4-semialdehyde. L-Aspartate 4-semialdehyde + Orthophosphate + NADP+ <=> 4-Phospho-L-aspartate + NADPH + H+ (R02291, EC 1.2.1.11). Catalysed by aspartate-semialdehyde dehydrogenase: asd (ABFI50_07720).
3. L-Aspartate 4-semialdehyde => L-2,4-Diaminobutanoate. L-Glutamate + L-Aspartate 4-semialdehyde <=> 2-Oxoglutarate + L-2,4-Diaminobutanoate (R06977, EC 2.6.1.76). Catalysed by diaminobutyrate-2-oxoglutarate transaminase: ABFI50_01835.
4. L-2,4-Diaminobutanoate => N(gamma)-Acetyldiaminobutyrate. Reaction R06978.
5. N(gamma)-Acetyldiaminobutyrate => Ectoine. Reaction R06979.

## Further reactions
(R)-2-Methylmalate => 2-Methylmaleate. (R)-2-Methylmalate <=> 2-Methylmaleate + H2O (R03896, EC 4.2.1.35). Catalysed by 3-isopropylmalate/(R)-2-methylmalate dehydratase small subunit: leuD.
2-Methylmaleate => D-erythro-3-Methylmalate. 2-Methylmaleate + H2O <=> D-erythro-3-Methylmalate (R03898, EC 4.2.1.35). Catalysed by 3-isopropylmalate/(R)-2-methylmalate dehydratase small subunit: leuD.
D-erythro-3-Methylmalate => 2-Oxobutanoate. 2-Oxobutanoate + CO2 + NADH + H+ <=> D-erythro-3-Methylmalate + NAD+ (R00994, EC 1.1.1.85). Catalysed by 3-isopropylmalate dehydrogenase: leuB.
2-Oxoglutarate <=> L-Glutamate. L-Alanine + 2-Oxoglutarate <=> Pyruvate + L-Glutamate (R00258, EC 2.6.1.2). Catalysed by alanine-synthesizing transaminase: alaA (ABFI50_02460).
Links 2-Oxoglutarate + L-Phenylalanine and L-Glutamate + Phenylpyruvate. L-Phenylalanine + 2-Oxoglutarate <=> Phenylpyruvate + L-Glutamate (R00694, EC 2.6.1.1). Catalysed by aspartate aminotransferase: aspC (ABFI50_16725).
Links 2-Oxoglutarate + L-Tyrosine and L-Glutamate + 3-(4-Hydroxyphenyl)pyruvate. L-Tyrosine + 2-Oxoglutarate <=> 3-(4-Hydroxyphenyl)pyruvate + L-Glutamate (R00734, EC 2.6.1.1). Catalysed by aspartate aminotransferase: aspC.
2-Oxoglutarate => Succinyl-CoA. 2-Oxoglutarate + CoA + NAD+ <=> Succinyl-CoA + CO2 + NADH + H+ (R08549, EC 1.2.1.105). Catalysed by 2-oxoglutarate dehydrogenase E1 component: sucA (ABFI50_15545); dihydrolipoyl dehydrogenase: lpdA; 2-oxoglutarate dehydrogenase E2 component (dihydrolipoamide succinyltransferase): odhB (ABFI50_15550).
2-Oxoadipate => Glutaryl-CoA. 2-Oxoadipate + CoA + NAD+ <=> Glutaryl-CoA + CO2 + NADH + H+ (R01933, EC 1.2.1.-). Catalysed by dihydrolipoyl dehydrogenase: lpdA; 2-oxoglutarate dehydrogenase E2 component (dihydrolipoamide succinyltransferase): odhB.
3-Methyl-2-oxobutanoic acid => 2-Methylpropanoyl-CoA. 3-Methyl-2-oxobutanoic acid + CoA + NAD+ <=> 2-Methylpropanoyl-CoA + CO2 + NADH + H+ (R01210, EC 1.2.1.25). Catalysed by dihydrolipoyl dehydrogenase: lpdA.
2-Oxobutanoate <=> (S)-2-Aminobutanoate. (S)-2-Aminobutanoate + 2-Oxoglutarate <=> 2-Oxobutanoate + L-Glutamate (R10991, EC 2.6.1.42). Catalysed by branched-chain amino acid aminotransferase: ilvE.
(S)-3-Methyl-2-oxopentanoic acid => (S)-2-Methylbutanoyl-CoA. (S)-3-Methyl-2-oxopentanoic acid + CoA + NAD+ <=> (S)-2-Methylbutanoyl-CoA + CO2 + NADH + H+ (R03171, EC 1.2.1.25). Catalysed by dihydrolipoyl dehydrogenase: lpdA.
Oxaloacetate <=> L-Aspartate. L-Aspartate + 2-Oxoglutarate <=> Oxaloacetate + L-Glutamate (R00355, EC 2.6.1.1). Catalysed by aspartate aminotransferase: aspC.
alpha-Isopropylmalate => (2R,3S)-3-Isopropylmalate. (2R,3S)-3-Isopropylmalate <=> alpha-Isopropylmalate (R10170, EC 4.2.1.33). Catalysed by 3-isopropylmalate/(R)-2-methylmalate dehydratase small subunit: leuD.
(2R,3S)-3-Isopropylmalate => 4-Methyl-2-oxopentanoate. (2R,3S)-3-Isopropylmalate + NAD+ <=> 4-Methyl-2-oxopentanoate + CO2 + NADH + H+ (R10052, EC 1.1.1.85). Catalysed by 3-isopropylmalate dehydrogenase: leuB.
4-Methyl-2-oxopentanoate <=> L-Leucine. L-Leucine + 2-Oxoglutarate <=> 4-Methyl-2-oxopentanoate + L-Glutamate (R01090, EC 2.6.1.42). Catalysed by branched-chain amino acid aminotransferase: ilvE.
4-Methyl-2-oxopentanoate => 3-Methylbutanoyl-CoA. 4-Methyl-2-oxopentanoate + CoA + NAD+ <=> 3-Methylbutanoyl-CoA + CO2 + NADH + H+ (R01651, EC 1.2.1.25). Catalysed by dihydrolipoyl dehydrogenase: lpdA.
Links 2-Oxo-5-methylthiopentanoic acid and Homomethionine. 2-Oxo-5-methylthiopentanoic acid + L-Amino acid <=> Homomethionine + 2-Oxo acid (R08622, EC 2.6.1.-). Catalysed by branched-chain amino acid aminotransferase: ilvE.
Links 2-Oxo-6-methylthiohexanoic acid and Dihomomethionine. 2-Oxo-6-methylthiohexanoic acid + L-Amino acid <=> Dihomomethionine + 2-Oxo acid (R08626, EC 2.6.1.-). Catalysed by branched-chain amino acid aminotransferase: ilvE.

## Modules complete in this genome
Citrate cycle, first carbon oxidation, oxaloacetate => 2-oxoglutarate (M00010)
Citrate cycle, second carbon oxidation, 2-oxoglutarate => oxaloacetate (M00011)
Leucine biosynthesis, 2-oxoisovalerate => 2-oxoisocaproate (M00432)
Pyruvate oxidation, pyruvate => acetyl-CoA (M00307)
